Lysine metabolism in Lactobacillus fermentum IFO 3956
Subsystem of AGORA 1.03 Lactobacillus fermentum IFO 3956, a genome-scale metabolic model of Lactobacillus fermentum IFO 3956. It holds 7 reactions and 6 genes.

reaction | equation | compartment | EC | gene rule | PMID
ACEDIPIT: Acetyl-L,L-diaminopimelate aminotransferase | 2-Oxoglutarate + N6-Acetyl-LL-2,6-diaminoheptanedioate <=> N Acetyl L 2 amino 6 oxopimelate + L-glutamate(1-) | cytosol | - | 334390.12.peg.998 | -
DAPDAi: N-acetyl-L,L-diaminopimelate deacetylase irreversible | H2O + N6-Acetyl-LL-2,6-diaminoheptanedioate => LL-2,6-Diaminoheptanedioate + acetate | cytosol | - | 334390.12.peg.995 | -
DAPE: diaminopimelate epimerase | LL-2,6-Diaminoheptanedioate <=> meso-2,6-Diaminoheptanedioate | cytosol | 5.1.1.7 | 334390.12.peg.991 | -
DAPDC: diaminopimelate decarboxylase | meso-2,6-Diaminoheptanedioate + H+ => CO2 + L-lysinium(1+) | cytosol | 4.1.1.20 | 334390.12.peg.993 | -
DHDPS: dihydrodipicolinate synthase | L-Aspartate 4-semialdehyde + pyruvate => 2,3-Dihydrodipicolinate + 2 H2O + H+ | cytosol | - | 334390.12.peg.996 | -
DHDPRy: dihydrodipicolinate reductase (NADPH) | 2,3-Dihydrodipicolinate + H+ + NADPH => NADP+ + 2,3,4,5-Tetrahydrodipicolinate | cytosol | 1.3.1.26 | 334390.12.peg.997 | -
L2A6ODs: L-2-Amino-6-oxopimelate conversion to 2,3,4,5-Tetrahydrodipicolinate (spontaneous) | L-2-Amino-6-oxopimelate => H2O + H+ + 2,3,4,5-Tetrahydrodipicolinate | cytosol | - | - | -